Lactobacillus fructivorans strain DSM 20350 (Tjmoutinho/Lactobacillus): Butanoate metabolism
Organism: Fructilactobacillus fructivorans
3 reactions and 2 genes.
The model file names no subsystems; reactions are grouped by the subsystem or pathway that their identifiers have in BiGG, VMH, KEGG or MetaCyc, so a group may be only a fragment of its pathway.

- NAD + BDOH <=> NADH + H+ + ACTN in the cytosol. (R,R)-Butane-2,3-diol:NAD+ oxidoreductase (EC 1.1.1.4), encoded by 1614_._10_._peg_._1366.
- ACTN <=> (S)-Acetoin in the cytosol. (R)-Acetoin racemase (EC 5.1.2.4), encoded by 1614_._10_._peg_._121.
- NAD + ACTN <=> NADH + H+ + DTYL in the cytosol. Acetoin:NAD+ oxidoreductase (EC 1.1.1.-, 1.1.1.304, 1.1.1.5), encoded by 1614_._10_._peg_._1366.